One subsystem of Path2Models BMID000000140676, a genome-scale metabolic model of Pyrolobus fumarii (strain DSM 11204 / 1A): 12 reactions and 13 genes.
The model assigns no subsystems; reactions are grouped by the KEGG pathway of their KEGG reaction, so a group may be only a fragment of its pathway. Arrows are two-way because the pipeline did not curate directions.

reaction | equation | compartment | EC | gene rule | PMID
acetyl-CoA:acetoacetyl-CoA C-acetyltransferase (thioester-hydrolysing, carboxymethyl-forming) | H(+) + CoA + (3S)-3-hydroxy-3-methylglutaryl-CoA(5-) ⇌ acetoacetyl-CoA(4-) + H2O + acetyl-CoA(4-) | intracellular | 2.3.3.10, 4.1.3.5 | PYRFU_RS03775 | -
Acetyl-CoA:acetyl-CoA C-acetyltransferase | CoA + acetoacetyl-CoA(4-) ⇌ 2 acetyl-CoA(4-) | intracellular | 2.3.1.16, 2.3.1.9 | PYRFU_RS03770 or PYRFU_RS06655 | -
ATP:(R)-mevalonate 5-phosphotransferase | H(+) + (R)-5-phosphonatomevalonate(3-) + ADP ⇌ ATP + (R)-mevalonate | intracellular | 2.7.1.36 | mvk or MetaCyc_GHUY_898_MONOMER | -
(R)-Mevalonate:NADP+ oxidoreductase (CoA acylating) | 2 H(+) + (3S)-3-hydroxy-3-methylglutaryl-CoA(5-) + 2 NADPH ⇌ CoA + (R)-mevalonate + 2 NADP(+) | intracellular | 1.1.1.34 | hmgA or MetaCyc_GHUY_1625_MONOMER | -
(R)-Mevalonate:NAD+ oxidoreductase (CoA-acetylating) | 2 H(+) + 2 NADH(2-) + (3S)-3-hydroxy-3-methylglutaryl-CoA(5-) ⇌ CoA + (R)-mevalonate + 2 NAD(+) | intracellular | 1.1.1.88 | hmgA | -
geranylgeranyl reductase | H(+) + Geranylgeranyl diphosphate + 3 NADPH ⇌ 3 NADP(+) + Phytyl diphosphate | intracellular | 1.3.1.83 | MetaCyc_GHUY_1537_MONOMER | -
Isopentenyl-diphosphate delta3-delta2-isomerase | Dimethylallyl diphosphate ⇌ Isopentenyl diphosphate | intracellular | 5.3.3.2 | fni or MetaCyc_GHUY_951_MONOMER | -
GPPSYN-RXN | Dimethylallyl diphosphate + Isopentenyl diphosphate ⇌ Geranyl diphosphate + diphosphate(3-) | intracellular | 2.5.1.1, 2.5.1.10, 2.5.1.29 | PYRFU_RS04560 | -
Geranyl-diphosphate:isopentenyl-diphosphate geranyltrans-transferase | Geranyl diphosphate + Isopentenyl diphosphate ⇌ diphosphate(3-) + Farnesyl diphosphate | intracellular | 2.5.1.1, 2.5.1.10, 2.5.1.29 | PYRFU_RS04560 | -
trans,trans-Farnesyl-diphosphate:isopentenyl-diphosphate farnesyltranstransferase | Farnesyl diphosphate + Isopentenyl diphosphate ⇌ diphosphate(3-) + Geranylgeranyl diphosphate | intracellular | 2.5.1.29 | PYRFU_RS04560 | -
geranylgeranyl-diphosphate:isopentenyl-diphosphate cistransferase (adding 7 isopentenyl units) | H(+) + Geranylgeranyl diphosphate + 7 Isopentenyl diphosphate ⇌ 7 diphosphate(3-) + tritrans,heptacis-undecaprenyl diphosphate | intracellular | 2.5.1.89 | uppS | -
(2E,6E)-farnesyl-diphosphate:isopentenyl-diphosphate cistransferase (adding 8 isopentenyl units) | Farnesyl diphosphate + 8 Isopentenyl diphosphate ⇌ 8 diphosphate(3-) + Undecaprenyl diphosphate | intracellular | 2.5.1.31 | MetaCyc_GHUY_2010_MONOMER | -

Subsystem: Terpenoid backbone biosynthesis